A KEGG organism pathway
Organism: Tsukamurella tyrosinosolvens (Prokaryotes > Bacteria > Actinomycetota > Tsukamurella) (part 9 of 9)
Projected from a reference pathway through KEGG orthologs, so not all of it need apply to this organism.

Further reactions:
- 4-Hydroxy-2-oxoglutarate <=> Glyoxylate. 4-Hydroxy-2-oxoglutarate <=> Pyruvate + Glyoxylate (R00470, EC 4.1.3.42). Catalysed by 2-dehydro-3-deoxyphosphogluconate aldolase / (4S)-4-hydroxy-2-oxoglutarate aldolase: ASU32_17120.
- L-Asparagine <=> L-Aspartate. L-Asparagine + H2O <=> L-Aspartate + Ammonia (R00485, EC 3.5.1.1). Catalysed by L-asparaginase: ASU32_14455.
- Formamide <=> Ammonia. Formamide + H2O <=> Formate + Ammonia (R00524, EC 3.5.1.49). Catalysed by formamidase: ASU32_09315.
- L-Asparagine <=> L-Aspartate. ATP + L-Aspartate + L-Glutamine + H2O <=> AMP + Diphosphate + L-Asparagine + L-Glutamate (R00578, EC 6.3.5.4). Catalysed by asparagine synthase (glutamine-hydrolysing): ASU32_14840.
- ITP <=> IMP. ITP + H2O <=> IMP + Diphosphate (R00720, EC 3.6.1.66). Catalysed by XTP/dITP diphosphohydrolase: ASU32_07365; nucleoside triphosphate diphosphatase: ASU32_05550.
- ITP <=> IDP. ATP + IDP <=> ADP + ITP (R00722, EC 2.7.4.6). Catalysed by nucleoside-diphosphate kinase: ASU32_08315.
- Ethanol <=> Acetaldehyde. Ethanol + NADP+ <=> Acetaldehyde + NADPH + H+ (R00746, EC 1.1.1.2). Catalysed by alcohol dehydrogenase (NADP+): ASU32_10940.
- Ethanol <=> Acetaldehyde. Ethanol + NAD+ <=> Acetaldehyde + NADH + H+ (R00754, EC 1.1.1.1). Catalysed by S-(hydroxymethyl)glutathione dehydrogenase / alcohol dehydrogenase: ASU32_16265; alcohol dehydrogenase, propanol-preferring: ASU32_18975.
- Mannitol <=> D-Fructose. Mannitol + NAD+ <=> D-Fructose + NADH + H+ (R00868, EC 1.1.1.67). Catalysed by mannitol 2-dehydrogenase: ASU32_13330.
- D-Sorbitol <=> D-Fructose. D-Sorbitol + NAD+ <=> D-Fructose + NADH + H+ (R00875, EC 1.1.1.14). Catalysed by L-iditol 2-dehydrogenase: ASU32_13335.
- Dolichyl phosphate D-mannose <=> GDP-mannose + Dolichyl phosphate. GDP-mannose + Dolichyl phosphate <=> GDP + Dolichyl phosphate D-mannose (R01009, EC 2.4.1.83). Catalysed by dolichol-phosphate mannosyltransferase: ASU32_11990.
- D-Ribose <=> D-Ribose 5-phosphate. ATP + D-Ribose <=> ADP + D-Ribose 5-phosphate (R01051, EC 2.7.1.15). Catalysed by ribokinase: ASU32_08450.
- Butanal <=> Butanoyl-CoA. Butanal + CoA + NAD+ <=> Butanoyl-CoA + NADH + H+ (R01172, EC 1.2.1.10). Catalysed by acetaldehyde dehydrogenase: ASU32_21620.
- O-Acetyl-L-homoserine <=> L-Homocysteine. O-Acetyl-L-homoserine + Hydrogen sulfide <=> L-Homocysteine + Acetate (R01287, EC 2.5.1.49). Catalysed by O-acetylhomoserine (thiol)-lyase: ASU32_19650.
- Cob(I)alamin <=> Cobamide coenzyme. ATP + Cob(I)alamin <=> Triphosphate + Cobamide coenzyme (R01492, EC 2.5.1.17). Catalysed by cob(I)alamin adenosyltransferase: ASU32_07095; cob(I)alamin adenosyltransferase: ASU32_09215.
- Deoxycytidine <=> dCMP. dCMP + H2O <=> Deoxycytidine + Orthophosphate (R01664, EC 3.1.3.5). Catalysed by 5'-nucleotidase: ASU32_11715; 5'-nucleotidase: ASU32_02860.
- Pyridoxal <=> Pyridoxine. Pyridoxine + NADP+ <=> Pyridoxal + NADPH + H+ (R01708, EC 1.1.1.65). Catalysed by pyridoxine 4-dehydrogenase: ASU32_01085.
- Pyridoxal <=> Pyridoxamine. Pyridoxamine + H2O + Oxygen <=> Pyridoxal + Ammonia + Hydrogen peroxide (R01710, EC 1.4.3.5). Catalysed by pyridoxamine 5'-phosphate oxidase: ASU32_04520.
- Pyridoxal <=> Pyridoxine. Pyridoxine + Oxygen <=> Pyridoxal + Hydrogen peroxide (R01711, EC 1.4.3.5). Catalysed by pyridoxamine 5'-phosphate oxidase: ASU32_04520.
- (R)-S-Lactoylglutathione <=> (R)-Lactate. (R)-S-Lactoylglutathione + H2O <=> Glutathione + (R)-Lactate (R01736, EC 3.1.2.6). Catalysed by hydroxyacylglutathione hydrolase: ASU32_10575, ASU32_12185.
- O-Acetyl-L-homoserine <=> L-Homoserine. Acetyl-CoA + L-Homoserine <=> CoA + O-Acetyl-L-homoserine (R01776, EC 2.3.1.31). Catalysed by homoserine O-acetyltransferase/O-succinyltransferase: ASU32_18325, ASU32_20235; homoserine O-succinyltransferase/O-acetyltransferase: ASU32_08000.
- O-Acetyl-L-homoserine <=> L-Homocysteine. O-Acetyl-L-homoserine + Thiosulfate + Thioredoxin + H+ <=> L-Homocysteine + Sulfite + Thioredoxin disulfide + Acetate (R02026). Catalysed by cystathionine gamma-synthase: ASU32_05750; O-acetylhomoserine (thiol)-lyase: ASU32_19650.
- Imidazole-4-acetaldehyde <=> Imidazole-4-acetate. Imidazole-4-acetaldehyde + NAD+ + H2O <=> Imidazole-4-acetate + NADH + H+ (R04065, EC 1.2.1.3). Catalysed by aldehyde dehydrogenase (NAD+): ASU32_19285, ASU32_21110.
- N-Methylhistamine <=> Methylimidazole acetaldehyde. N-Methylhistamine + H2O + Oxygen <=> Methylimidazole acetaldehyde + Ammonia + Hydrogen peroxide (R04674, EC 1.4.3.4). Catalysed by monoamine oxidase: ASU32_20790.
- Mannitol <=> D-Mannitol 1-phosphate. D-Mannitol 1-phosphate + H2O <=> Mannitol + Orthophosphate (R02167, EC 3.1.3.22). Catalysed by mannitol-1-/sugar-/sorbitol-6-phosphatase: ASU32_06240, ASU32_10305.
- Nicotinamide-beta-riboside <=> Nicotinamide. Nicotinamide-beta-riboside + Orthophosphate <=> Nicotinamide + alpha-D-Ribose 1-phosphate (R02294, EC 2.4.2.1). Catalysed by purine-nucleoside phosphorylase: ASU32_18155; purine-nucleoside phosphorylase: ASU32_01410.
- Nicotinamide-beta-riboside <=> Nicotinamide D-ribonucleotide. Nicotinamide D-ribonucleotide + H2O <=> Nicotinamide-beta-riboside + Orthophosphate (R02323, EC 3.1.3.5). Catalysed by 5'-nucleotidase: ASU32_11715; 5'-nucleotidase: ASU32_02860.
- Nicotinamide D-ribonucleotide <=> NAD+. NAD+ + H2O <=> AMP + Nicotinamide D-ribonucleotide (R00103, EC 3.6.1.22, 3.6.1.9). Catalysed by NAD+ diphosphatase: ASU32_17365; nucleoside triphosphate diphosphatase: ASU32_05550.
- Nicotinamide D-ribonucleotide <=> NAD+. ATP + Nicotinamide D-ribonucleotide <=> Diphosphate + NAD+ (R00137, EC 2.7.7.18). Catalysed by nicotinate-nucleotide adenylyltransferase: ASU32_15725.
- Nicotinamide D-ribonucleotide <=> Nicotinate D-ribonucleotide. Nicotinamide D-ribonucleotide + H2O <=> Nicotinate D-ribonucleotide + Ammonia (R02322, EC 3.5.1.42). Catalysed by nicotinamide-nucleotide amidase: ASU32_09615.
- Deoxycytidine <=> Deoxyuridine. Deoxycytidine + H2O <=> Deoxyuridine + Ammonia (R02485, EC 3.5.4.5). Catalysed by cytidine deaminase: ASU32_18215.
- Deoxyuridine <=> dUMP. dUMP + H2O <=> Deoxyuridine + Orthophosphate (R02102, EC 3.1.3.5). Catalysed by 5'-nucleotidase: ASU32_11715; 5'-nucleotidase: ASU32_02860.
- Deoxyuridine <=> Uracil. Deoxyuridine + Orthophosphate <=> Uracil + 2-Deoxy-D-ribose 1-phosphate (R02484, EC 2.4.2.4, 2.4.2.1). Catalysed by thymidine phosphorylase: ASU32_18210; purine-nucleoside phosphorylase: ASU32_18155; purine-nucleoside phosphorylase: ASU32_01410.
- beta-D-Fructose 6-phosphate <=> alpha-D-Glucose 6-phosphate. alpha-D-Glucose 6-phosphate <=> beta-D-Fructose 6-phosphate (R02740, EC 5.3.1.9). Catalysed by glucose-6-phosphate isomerase: ASU32_04740.
- 2-Deoxy-D-ribose 5-phosphate <=> D-Glyceraldehyde 3-phosphate. 2-Deoxy-D-ribose 5-phosphate <=> D-Glyceraldehyde 3-phosphate + Acetaldehyde (R01066, EC 4.1.2.4). Catalysed by deoxyribose-phosphate aldolase: ASU32_20855.
- 2-Deoxy-D-ribose 5-phosphate <=> Deoxyribose. 2-Deoxy-D-ribose 5-phosphate + ADP <=> Deoxyribose + ATP (R02750, EC 2.7.1.15). Catalysed by ribokinase: ASU32_08450.
- 3-Oxoacyl-[acyl-carrier protein] <=> (3R)-3-Hydroxyacyl-[acyl-carrier protein]. (3R)-3-Hydroxyacyl-[acyl-carrier protein] + NADP+ <=> 3-Oxoacyl-[acyl-carrier protein] + NADPH + H+ (R02767, EC 1.1.1.100). Catalysed by 3-oxoacyl-[acyl-carrier protein] reductase: ASU32_02130, ASU32_02315, ASU32_09385, ASU32_09995, ASU32_21845.
- UDP-N-acetylmuramoyl-L-alanine <=> UDP-N-acetylmuramoyl-L-alanyl-D-glutamate. ATP + UDP-N-acetylmuramoyl-L-alanine + D-Glutamate <=> ADP + Orthophosphate + UDP-N-acetylmuramoyl-L-alanyl-D-glutamate (R02783, EC 6.3.2.9). Catalysed by UDP-N-acetylmuramoylalanine--D-glutamate ligase: ASU32_14545.
- UDP-N-acetylmuramoyl-L-alanyl-gamma-D-glutamyl-L-lysine <=> UDPMurNAc(oyl-L-Ala-D-gamma-Glu-L-Lys-D-Ala-D-Ala). ATP + UDP-N-acetylmuramoyl-L-alanyl-gamma-D-glutamyl-L-lysine + D-Alanyl-D-alanine <=> ADP + Orthophosphate + UDPMurNAc(oyl-L-Ala-D-gamma-Glu-L-Lys-D-Ala-D-Ala) (R04573, EC 6.3.2.10). Catalysed by UDP-N-acetylmuramoyl-tripeptide--D-alanyl-D-alanine ligase: ASU32_14555.
- UDPMurNAc(oyl-L-Ala-D-gamma-Glu-L-Lys-D-Ala-D-Ala) <=> MurAc(oyl-L-Ala-D-gamma-Glu-L-Lys-D-Ala-D-Ala)-diphospho-undecaprenol. UDPMurNAc(oyl-L-Ala-D-gamma-Glu-L-Lys-D-Ala-D-Ala) + di-trans,poly-cis-Undecaprenyl phosphate <=> UMP + MurAc(oyl-L-Ala-D-gamma-Glu-L-Lys-D-Ala-D-Ala)-diphospho-undecaprenol (R05629, EC 2.7.8.13). Catalysed by phospho-N-acetylmuramoyl-pentapeptide-transferase: ASU32_14550.
- MurAc(oyl-L-Ala-D-gamma-Glu-L-Lys-D-Ala-D-Ala)-diphospho-undecaprenol <=> Undecaprenyl-diphospho-N-acetylmuramoyl-(N-acetylglucosamine)-L-alanyl-gamma-D-glutamyl-L-lysyl-D-alanyl-D-alanine. MurAc(oyl-L-Ala-D-gamma-Glu-L-Lys-D-Ala-D-Ala)-diphospho-undecaprenol + UDP-N-acetyl-alpha-D-glucosamine <=> Undecaprenyl-diphospho-N-acetylmuramoyl-(N-acetylglucosamine)-L-alanyl-gamma-D-glutamyl-L-lysyl-D-alanyl-D-alanine + UDP (R05662, EC 2.4.1.227). Catalysed by UDP-N-acetylglucosamine--N-acetylmuramyl-(pentapeptide) pyrophosphoryl-undecaprenol N-acetylglucosamine transferase: ASU32_14535.
- Undecaprenyl-diphospho-N-acetylmuramoyl-(N-acetylglucosamine)-L-alanyl-gamma-D-glutamyl-L-lysyl-D-alanyl-D-alanine <=> Undecaprenyl-diphospho-N-acetylmuramoyl-(N-acetylglucosamine)-L-alanyl-D-isoglutaminyl-L-lysyl-D-alanyl-D-alanine. ATP + Undecaprenyl-diphospho-N-acetylmuramoyl-(N-acetylglucosamine)-L-alanyl-gamma-D-glutamyl-L-lysyl-D-alanyl-D-alanine + Ammonia <=> ADP + Orthophosphate + Undecaprenyl-diphospho-N-acetylmuramoyl-(N-acetylglucosamine)-L-alanyl-D-isoglutaminyl-L-lysyl-D-alanyl-D-alanine (R05030, EC 6.3.5.13). Catalysed by lipid II isoglutaminyl synthase (glutamine-hydrolysing): ASU32_22610; lipid II isoglutaminyl synthase (glutamine-hydrolysing): ASU32_22605.
- XTP <=> Xanthosine 5'-phosphate. XTP + H2O <=> Xanthosine 5'-phosphate + Diphosphate (R02720, EC 3.6.1.66). Catalysed by XTP/dITP diphosphohydrolase: ASU32_07365.
- 5-Hydroxyindoleacetaldehyde <=> Serotonin. Serotonin + H2O + Oxygen <=> 5-Hydroxyindoleacetaldehyde + Ammonia + Hydrogen peroxide (R02908, EC 1.4.3.4). Catalysed by monoamine oxidase: ASU32_20790.
- Pantetheine <=> Pantetheine 4'-phosphate. ATP + Pantetheine <=> ADP + Pantetheine 4'-phosphate (R02971, EC 2.7.1.33). Catalysed by type I pantothenate kinase: ASU32_05865; type III pantothenate kinase: ASU32_02985.
- UDP-N-acetylmuramoyl-L-alanine <=> UDP-N-acetylmuramate. ATP + UDP-N-acetylmuramate + L-Alanine <=> ADP + Orthophosphate + UDP-N-acetylmuramoyl-L-alanine (R03193, EC 6.3.2.8). Catalysed by UDP-N-acetylmuramate--alanine ligase: ASU32_14530.
- O-Acetyl-L-homoserine <=> L-Cystathionine. O-Acetyl-L-homoserine + L-Cysteine <=> L-Cystathionine + Acetate (R03217, EC 2.5.1.48). Catalysed by cystathionine gamma-synthase: ASU32_05750.
- 4-Trimethylammoniobutanal <=> 4-Trimethylammoniobutanoate. 4-Trimethylammoniobutanal + NAD+ + H2O <=> 4-Trimethylammoniobutanoate + NADH + H+ (R03283, EC 1.2.1.3). Catalysed by aldehyde dehydrogenase (NAD+): ASU32_19285, ASU32_21110.
- 3-Hydroxyphenylacetate <=> 3,4-Dihydroxyphenylacetate. 3-Hydroxyphenylacetate + Oxygen + NADH + H+ <=> 3,4-Dihydroxyphenylacetate + NAD+ + H2O (R03299, EC 1.14.14.9). Catalysed by 4-hydroxyphenylacetate 3-monooxygenase: ASU32_23285.
- 2-Carboxy-2,5-dihydro-5-oxofuran-2-acetate <=> 2-Oxo-2,3-dihydrofuran-5-acetate. 2-Carboxy-2,5-dihydro-5-oxofuran-2-acetate <=> 2-Oxo-2,3-dihydrofuran-5-acetate + CO2 (R03470, EC 4.1.1.44). Catalysed by 4-carboxymuconolactone decarboxylase: ASU32_22925.
- Carbamate <=> Carbamoyl phosphate. ATP + Carbamate <=> ADP + Carbamoyl phosphate (R01395, EC 6.3.5.5). Catalysed by carbamoyl-phosphate synthase large subunit: carB; carbamoyl-phosphate synthase small subunit: ASU32_14290.
- D-Allose 6-phosphate <=> D-Allulose 6-phosphate (R09030, EC 5.3.1.6). Catalysed by ribose 5-phosphate isomerase B: ASU32_07970.
- L-Selenocysteine <=> L-Alanine + Hydrogen selenide. L-Selenocysteine + Reduced acceptor <=> Hydrogen selenide + L-Alanine + Acceptor (R03599, EC 4.4.1.16). Catalysed by cysteine desulfurase / selenocysteine lyase: ASU32_13855.
- Hydrogen selenide <=> Selenophosphoric acid. ATP + Hydrogen selenide + H2O <=> AMP + Selenophosphoric acid + Orthophosphate (R03595, EC 2.7.9.3). Catalysed by selenide, water dikinase: ASU32_06270.
- Selenophosphoric acid <=> L-Selenocysteinyl-tRNA(Sec). L-Seryl-tRNA(Sec) + Selenophosphoric acid <=> L-Selenocysteinyl-tRNA(Sec) + Orthophosphate (R08219, EC 2.9.1.1). Catalysed by L-seryl-tRNA(Ser) seleniumtransferase: ASU32_06280.
- 2-Dehydro-3-deoxy-L-fuconate <=> L-Fuconate. L-Fuconate <=> 2-Dehydro-3-deoxy-L-fuconate + H2O (R03688, EC 4.2.1.68). Catalysed by L-fuconate dehydratase: ASU32_03970.
- Aminoacetone <=> Methylglyoxal. Aminoacetone + H2O + Oxygen <=> Methylglyoxal + Ammonia + Hydrogen peroxide (R02529, EC 1.4.3.21, 1.4.3.4). Catalysed by monoamine oxidase: ASU32_20790; primary-amine oxidase: ASU32_00825, ASU32_02030.
- Phylloquinone <=> Phylloquinol. Phylloquinone + NADH + H+ <=> Phylloquinol + NAD+ (R03816, EC 1.6.5.2). Catalysed by NAD(P)H dehydrogenase (quinone): ASU32_06200, ASU32_12750.
- Glutaminyl-tRNA <=> L-Glutamyl-tRNA(Gln). Glutaminyl-tRNA + L-Glutamate + Orthophosphate + ADP <=> L-Glutamyl-tRNA(Gln) + L-Glutamine + ATP + H2O (R03905, EC 6.3.5.7). Catalysed by aspartyl-tRNA(Asn)/glutamyl-tRNA(Gln) amidotransferase subunit A: ASU32_16235; aspartyl-tRNA(Asn)/glutamyl-tRNA(Gln) amidotransferase subunit B: ASU32_16185; aspartyl-tRNA(Asn)/glutamyl-tRNA(Gln) amidotransferase subunit C: ASU32_16240.
- 3-Hydroxyisovaleryl-CoA <=> 3-Methylcrotonyl-CoA. 3-Hydroxyisovaleryl-CoA <=> 3-Methylcrotonyl-CoA + H2O (R04137, EC 4.2.1.17). Catalysed by enoyl-CoA hydratase: ASU32_16600; 3-hydroxyacyl-CoA dehydrogenase / enoyl-CoA hydratase / 3-hydroxybutyryl-CoA epimerase: ASU32_01915, ASU32_23720.
- (2S,3S)-3-Hydroxy-2-methylbutanoyl-CoA <=> 2-Methylacetoacetyl-CoA. (2S,3S)-3-Hydroxy-2-methylbutanoyl-CoA + NAD+ <=> 2-Methylacetoacetyl-CoA + NADH + H+ (R04203, EC 1.1.1.35). Catalysed by 3-hydroxyacyl-CoA dehydrogenase / enoyl-CoA hydratase / 3-hydroxybutyryl-CoA epimerase: ASU32_01915, ASU32_23720.
- (2S,3S)-3-Hydroxy-2-methylbutanoyl-CoA <=> 2-Methylbut-2-enoyl-CoA. (2S,3S)-3-Hydroxy-2-methylbutanoyl-CoA <=> 2-Methylbut-2-enoyl-CoA + H2O (R04204, EC 4.2.1.17). Catalysed by enoyl-CoA hydratase: ASU32_16600; 3-hydroxyacyl-CoA dehydrogenase / enoyl-CoA hydratase / 3-hydroxybutyryl-CoA epimerase: ASU32_01915, ASU32_23720.
- 2-Methylbut-2-enoyl-CoA <=> (S)-2-Methylbutanoyl-CoA. (S)-2-Methylbutanoyl-CoA + Acceptor <=> 2-Methylbut-2-enoyl-CoA + Reduced acceptor (R03172, EC 1.3.8.5, 1.3.8.7). Catalysed by acyl-CoA dehydrogenase: ASU32_10010, ASU32_14745, ASU32_15775, ASU32_17225, ASU32_23370; short-chain 2-methylacyl-CoA dehydrogenase: ASU32_04855.
- 4-Hydroxyphenylethanol <=> 4-Hydroxyphenylacetaldehyde. 4-Hydroxyphenylethanol + NAD+ <=> 4-Hydroxyphenylacetaldehyde + NADH + H+ (R04304, EC 1.1.1.90). Catalysed by aryl-alcohol dehydrogenase: ASU32_12925.
- O-1-Alk-1-enyl-2-acyl-sn-glycero-3-phosphoethanolamine <=> 1-Alkenyl-2-acylglycerol. O-1-Alk-1-enyl-2-acyl-sn-glycero-3-phosphoethanolamine + H2O <=> 1-Alkenyl-2-acylglycerol + Ethanolamine phosphate (R07381, EC 3.1.4.3). Catalysed by phospholipase C: ASU32_13450.
- 3-(3-Hydroxyphenyl)propanoic acid <=> 3-(2,3-Dihydroxyphenyl)propanoate. 3-(3-Hydroxyphenyl)propanoic acid + Oxygen + NADH + H+ <=> 3-(2,3-Dihydroxyphenyl)propanoate + H2O + NAD+ (R06786, EC 1.14.13.127). Catalysed by 3-(3-hydroxy-phenyl)propionate hydroxylase: ASU32_13600.
- Phenylpropanoate <=> cis-3-(Carboxy-ethyl)-3,5-cyclo-hexadiene-1,2-diol. Phenylpropanoate + Oxygen + NADH + H+ <=> cis-3-(Carboxy-ethyl)-3,5-cyclo-hexadiene-1,2-diol + NAD+ (R06782, EC 1.14.12.19). Catalysed by 3-phenylpropionate/trans-cinnamate dioxygenase ferredoxin reductase component: ASU32_06215, ASU32_15340.
- 5-Hydroxyindoleacetaldehyde <=> 5-Hydroxyindoleacetate. 5-Hydroxyindoleacetaldehyde + NAD+ + H2O <=> 5-Hydroxyindoleacetate + H+ + NADH (R04903, EC 1.2.1.3). Catalysed by aldehyde dehydrogenase (NAD+): ASU32_19285, ASU32_21110.
- 5-Hydroxykynurenamine <=> 4,6-Dihydroxyquinoline. 5-Hydroxykynurenamine + H2O + Oxygen <=> 4,6-Dihydroxyquinoline + Ammonia + Hydrogen peroxide + H2O (R04908, EC 1.4.3.4). Catalysed by monoamine oxidase: ASU32_20790.
- L-Selenocysteine <=> L-Selenocystathionine. O-Phosphorylhomoserine + L-Selenocysteine <=> L-Selenocystathionine + Orthophosphate (R04944, EC 2.5.1.48). Catalysed by cystathionine gamma-synthase: ASU32_05750.
- Selenohomocysteine <=> L-Selenomethionine. Selenohomocysteine + 5-Methyltetrahydropteroyltri-L-glutamate <=> L-Selenomethionine + Tetrahydropteroyltri-L-glutamate (R09365, EC 2.1.1.13). Catalysed by 5-methyltetrahydrofolate--homocysteine methyltransferase: ASU32_11695.
- L-Selenomethionine <=> Selenomethionyl-tRNA(Met). ATP + L-Selenomethionine + tRNA(Met) <=> AMP + Diphosphate + Selenomethionyl-tRNA(Met) (R04773, EC 6.1.1.10). Catalysed by methionyl-tRNA synthetase: ASU32_05320.
- L-Selenocysteine <=> L-Selenocystathionine. O-Succinyl-L-homoserine + L-Selenocysteine <=> L-Selenocystathionine + Succinate (R04946, EC 2.5.1.48). Catalysed by cystathionine gamma-synthase: ASU32_05750.
- trans-3-Chloroacrylic acid <=> trans-3-Chloroallyl aldehyde. trans-3-Chloroallyl aldehyde + H2O <=> trans-3-Chloroacrylic acid + 2 H+ (R05237, EC 1.2.1.3). Catalysed by aldehyde dehydrogenase (NAD+): ASU32_19285, ASU32_21110.
- trans-3-Chloroallyl aldehyde <=> trans-3-Chloro-2-propene-1-ol. trans-3-Chloro-2-propene-1-ol + NAD+ <=> trans-3-Chloroallyl aldehyde + NADH + H+ (R05233, EC 1.1.1.1). Catalysed by S-(hydroxymethyl)glutathione dehydrogenase / alcohol dehydrogenase: ASU32_16265; alcohol dehydrogenase, propanol-preferring: ASU32_18975.
- cis-3-Chloroacrylic acid <=> cis-3-Chloroallyl aldehyde. cis-3-Chloroallyl aldehyde + H2O <=> cis-3-Chloroacrylic acid + 2 H+ (R05238, EC 1.2.1.3). Catalysed by aldehyde dehydrogenase (NAD+): ASU32_19285, ASU32_21110.
- cis-3-Chloroallyl aldehyde <=> cis-3-Chloro-2-propene-1-ol. cis-3-Chloro-2-propene-1-ol + NAD+ <=> cis-3-Chloroallyl aldehyde + NADH + H+ (R05234, EC 1.1.1.1). Catalysed by S-(hydroxymethyl)glutathione dehydrogenase / alcohol dehydrogenase: ASU32_16265; alcohol dehydrogenase, propanol-preferring: ASU32_18975.
- Chloroacetic acid <=> Chloroacetaldehyde. Chloroacetaldehyde + NAD+ + H2O <=> Chloroacetic acid + NADH + H+ (R05286, EC 1.2.1.3). Catalysed by aldehyde dehydrogenase (NAD+): ASU32_19285, ASU32_21110.
- cis-2-Chloro-4-carboxymethylenebut-2-en-1,4-olide <=> 2-Chloromaleylacetate. cis-2-Chloro-4-carboxymethylenebut-2-en-1,4-olide + H2O <=> 2-Chloromaleylacetate (R05511, EC 3.1.1.45). Catalysed by carboxymethylenebutenolidase: ASU32_00880.
- Cobalt-precorrin 3 <=> Cobalt-precorrin 4. Cobalt-precorrin 3 + S-Adenosyl-L-methionine <=> Cobalt-precorrin 4 + S-Adenosyl-L-homocysteine (R05809, EC 2.1.1.131). Catalysed by precorrin-2 C20-methyltransferase / precorrin-3B C17-methyltransferase: ASU32_11920.
- L-Allothreonine <=> Glycine. L-Allothreonine <=> Glycine + Acetaldehyde (R06171, EC 4.1.2.48). Catalysed by threonine aldolase: ASU32_00785.
- 2-Fluorobenzoate <=> 2-Fluorocyclohexadiene-cis,cis-1,2-diol-1-carboxylate. 2-Fluorobenzoate + NADH + H+ + Oxygen <=> 2-Fluorocyclohexadiene-cis,cis-1,2-diol-1-carboxylate + NAD+ (R08100, EC 1.14.12.10). Catalysed by benzoate/toluate 1,2-dioxygenase subunit alpha: ASU32_06540; benzoate/toluate 1,2-dioxygenase subunit beta: ASU32_06545; benzoate/toluate 1,2-dioxygenase reductase component: ASU32_06550.
- 3-Fluorobenzoate <=> 5-Fluorocyclohexadiene-cis,cis-1,2-diol-1-carboxylate. 3-Fluorobenzoate + NADH + H+ + Oxygen <=> 5-Fluorocyclohexadiene-cis,cis-1,2-diol-1-carboxylate + NAD+ (R08109, EC 1.14.12.10). Catalysed by benzoate/toluate 1,2-dioxygenase subunit alpha: ASU32_06540; benzoate/toluate 1,2-dioxygenase subunit beta: ASU32_06545; benzoate/toluate 1,2-dioxygenase reductase component: ASU32_06550.
- 4-Fluorocatechol <=> 3-Fluoro-cis,cis-muconate. 4-Fluorocatechol + Oxygen <=> 3-Fluoro-cis,cis-muconate (R08115, EC 1.13.11.1). Catalysed by catechol 1,2-dioxygenase: ASU32_06525.
- 4-Fluoromuconolactone <=> 2-Maleylacetate. 4-Fluoromuconolactone + H2O <=> 2-Maleylacetate + Hydrofluoric acid (R08121, EC 3.1.1.45). Catalysed by carboxymethylenebutenolidase: ASU32_00880.
- 4-Fluorobenzoate <=> 4-Fluorocyclohexadiene-cis,cis-1,2-diol-1-carboxylate. 4-Fluorobenzoate + NADH + H+ + Oxygen <=> 4-Fluorocyclohexadiene-cis,cis-1,2-diol-1-carboxylate + NAD+ (R08110, EC 1.14.12.10). Catalysed by benzoate/toluate 1,2-dioxygenase subunit alpha: ASU32_06540; benzoate/toluate 1,2-dioxygenase subunit beta: ASU32_06545; benzoate/toluate 1,2-dioxygenase reductase component: ASU32_06550.
- 1D-chiro-Inositol <=> 1-Keto-D-chiro-inositol. 1D-chiro-Inositol + NAD+ <=> 1-Keto-D-chiro-inositol + NADH + H+ (R09951, EC 1.1.1.369). Catalysed by myo-inositol 2-dehydrogenase / D-chiro-inositol 1-dehydrogenase: ASU32_15955, ASU32_16020.
- Linamarin <=> Acetone cyanohydrin. Linamarin + H2O <=> Acetone cyanohydrin + beta-D-Glucose (R10040, EC 3.2.1.21). Catalysed by beta-glucosidase: ASU32_08370.
- Propan-2-ol <=> Acetone. Propan-2-ol + NAD+ <=> Acetone + NADH + H+ (R10703, EC 1.1.1.-). Catalysed by alcohol dehydrogenase: ASU32_19450.
- (S)-2-Aminobutanoate <=> 2-Oxobutanoate. (S)-2-Aminobutanoate + 2-Oxoglutarate <=> 2-Oxobutanoate + L-Glutamate (R10991, EC 2.6.1.42). Catalysed by branched-chain amino acid aminotransferase: ASU32_14900.
- Triacylated phosphatidyl-myo-inositol tetramannoside <=> Triacylated phosphatidyl-myo-inositol pentamannoside. beta-D-Mannosylphosphodecaprenol + Triacylated phosphatidyl-myo-inositol tetramannoside <=> Decaprenol phosphate + Triacylated phosphatidyl-myo-inositol pentamannoside (R11997, EC 2.4.1.-). Catalysed by alpha-1,2-mannosyltransferase: ASU32_06390.
- Bilirubin <=> Biliverdin. Bilirubin + Oxidised coenzyme F420-(gamma-Glu)n <=> Biliverdin + Reduced coenzyme F420-(gamma-Glu)n (R12481, EC 1.3.98.-). Catalysed by F420H(2)-dependent biliverdin reductase: ASU32_11860.
- Daidzin <=> Daidzein. Daidzin + H2O <=> Daidzein + beta-D-Glucose (R13051, EC 3.2.1.21). Catalysed by beta-glucosidase: ASU32_08370.
- 2-Aminoethylphosphonate <=> Phosphonoacetaldehyde. 2-Aminoethylphosphonate + Oxygen + H2O <=> Phosphonoacetaldehyde + Ammonia + Hydrogen peroxide (R13389, EC 1.5.3.27). Catalysed by 2-(methylaminoethyl)phosphonate oxidase: ASU32_11410.

Other genes on the map:
- ASU32_21945: ketosteroid isomerase [K01822; EC 5.3.3.1]
- ASU32_07050: F0F1 ATP synthase subunit A [K02108]
- ASU32_07060: F0F1 ATP synthase subunit B [K02109]
- ASU32_07065: F0F1 ATP synthase subunit B/delta [K02109, K02113]
- ASU32_07055: ATP synthase F0 subunit C [K02110]
- ASU32_07070: F0F1 ATP synthase subunit alpha [K02111; EC 7.1.2.2, 7.2.2.1]
- ASU32_07080: F0F1 ATP synthase subunit beta [K02112; EC 7.1.2.2, 7.2.2.1]
- ASU32_07085: F0F1 ATP synthase subunit epsilon [K02114]
- ASU32_07075: F0F1 ATP synthase subunit gamma [K02115]
- ASU32_03310: cytochrome c oxidase subunit I [K02274; EC 7.1.1.9]
- ASU32_16625: cytochrome ubiquinol oxidase subunit I [K02274; EC 7.1.1.9]
- ASU32_14835: cytochrome C oxidase subunit II [K02275; EC 7.1.1.9]
- ASU32_14800: cytochrome B [K02276; EC 7.1.1.9]
- ASU32_03215: glucosamine-6-phosphate deaminase [K02564; EC 3.5.99.6]
- ASU32_14565: cell division protein FtsI [K03587; EC 3.4.16.4]
- ASU32_02180: dehydrogenase [K03885; EC 1.6.5.9]
- ASU32_07475: FAD-dependent oxidoreductase [K03885; EC 1.6.5.9]
- ASU32_12550: FAD-dependent oxidoreductase [K03885; EC 1.6.5.9]
- ASU32_14805: cytochrome C [K03889; EC 7.1.1.8]
- ASU32_14810: menaquinol-cytochrome C reductase [K03890; EC 7.1.1.8]
- ASU32_14815: cytochrome b [K03891; EC 7.1.1.8]
- ASU32_00145: penicillin-binding protein [K05364]
- ASU32_18285: peptidase S11 [K07258; EC 3.4.16.4]
- ASU32_02900: D-alanyl-D-alanine carboxypeptidase/D-alanyl-D-alanine-endopeptidase [K07259; EC 3.4.16.4, 3.4.21.-]
- ASU32_01165: hypothetical protein [K07260; EC 3.4.17.14]
- ASU32_14030: peptidase M15 [K07260; EC 3.4.17.14]
- ASU32_09495: hypothetical protein [K10531; EC 1.14.13.195, 1.14.13.196]
- ASU32_21060: hypothetical protein [K10531; EC 1.14.13.195, 1.14.13.196]
- ASU32_23390: arabinofuranosyltransferase [K13686; EC 2.4.2.46]
- ASU32_01490: hypothetical protein [K13687; EC 2.4.2.-]
- ASU32_23315: hypothetical protein [K14340; EC 2.4.1.-]
- ASU32_00220: acyl-CoA desaturase [K22769; EC 1.14.19.-]
- ASU32_02015: acyl-CoA desaturase [K22769; EC 1.14.19.-]
- ASU32_17610: acyl-CoA desaturase [K22769; EC 1.14.19.-]
- ASU32_17615: acyl-CoA desaturase [K22769; EC 1.14.19.-]
- ASU32_17625: acyl-CoA desaturase [K22769; EC 1.14.19.-]
- ASU32_02010: hypothetical protein [K22770]
- ASU32_17630: stearoyl-CoA 9-desaturase [K22770]
- ASU32_14830: cytochrome C oxidase subunit IV [K27109; EC 7.1.1.9]
- ASU32_17775: transcriptional regulator [K27775]

This pathway is Metabolic pathways - Tsukamurella tyrosinosolvens.
KEGG pathway tsm01100

Modules complete in this genome:
- Valine/isoleucine biosynthesis, pyruvate => valine / 2-oxobutanoate => isoleucine (M00019)
- Serine biosynthesis, glycerate-3P => serine (M00020)
- Shikimate pathway, phosphoenolpyruvate + erythrose-4P => chorismate (M00022)
- Tetrahydrofolate biosynthesis, GTP => THF (M00126)
- Histidine biosynthesis, PRPP => histidine (M00026)
- Ornithine biosynthesis, glutamate => ornithine (M00028)
- De novo purine biosynthesis, PRPP + glutamine => IMP (M00048)
- Adenine ribonucleotide biosynthesis, IMP => ADP,ATP (M00049)
- Guanine ribonucleotide biosynthesis, IMP => GDP,GTP (M00050)
- Pyrimidine ribonucleotide biosynthesis, UMP => UDP/UTP,CDP/CTP (M00052)
- Ectoine biosynthesis, aspartate => ectoine (M00033)
- Deoxyribonucleotide biosynthesis, ADP/GDP/CDP/UDP => dATP/dGTP/dCTP/dUTP (M00053)
- beta-Oxidation, acyl-CoA synthesis (M00086)
- GABA biosynthesis, eukaryotes, putrescine => GABA (M00135)
- NADH:quinone oxidoreductase, prokaryotes (M00144)
- Succinate dehydrogenase, prokaryotes (M00149)
- Citrate cycle, first carbon oxidation, oxaloacetate => 2-oxoglutarate (M00010)
- Citrate cycle, second carbon oxidation, 2-oxoglutarate => oxaloacetate (M00011)
- Glycolysis, core module involving three-carbon compounds (M00002)
- Gluconeogenesis, oxaloacetate => fructose-6P (M00003)
- Pentose phosphate pathway (Pentose phosphate cycle) (M00004)
- PRPP biosynthesis, ribose-5P => PRPP (M00005)
- Pentose phosphate pathway, oxidative phase, glucose-6P => ribulose-5P (M00006)
- Glycolysis (Embden-Meyerhof pathway), glucose => pyruvate (M00001)
- NAD biosynthesis, aspartate => quinolinate => NAD (M00115)
- Pantothenate biosynthesis, valine/L-aspartate => pantothenate (M00119)
- Pentose phosphate pathway, non-oxidative phase, fructose-6P => ribose-5P (M00007)
- Citrate cycle (TCA cycle, Krebs cycle) (M00009)
- Proline biosynthesis, glutamate => proline (M00015)
- Lysine biosynthesis, succinyl-DAP pathway, aspartate => lysine (M00016)
- Threonine biosynthesis, aspartate => homoserine => threonine (M00018)
- Coenzyme A biosynthesis, pantothenate => CoA (M00120)
- Biotin biosynthesis, pimeloyl-ACP/CoA => biotin (M00123)
- Lycopene biosynthesis, geranylgeranyl-PP => lycopene (M00097)
- Propanoyl-CoA metabolism, propanoyl-CoA => succinyl-CoA (M00741)
- Assimilatory sulfate reduction, sulfate => H2S (M00176)
- Cytochrome bc1 complex respiratory unit (M00151)
- Cytochrome c oxidase, prokaryotes (M00155)
- UDP-Glc biosynthesis, Glc => UDP-Glc (M00549)
- Betaine biosynthesis, choline => betaine (M00555)
- Glycine cleavage system (M00621)
- Galactose degradation, Leloir pathway, galactose => alpha-D-glucose-1P (M00632)
- UDP-Gal biosynthesis, Gal => UDP-Gal (M00554)
- Isoleucine biosynthesis, threonine => 2-oxobutanoate => isoleucine (M00570)
- F-type ATPase, prokaryotes and chloroplasts (M00157)
- Phosphate acetyltransferase-acetate kinase pathway, acetyl-CoA => acetate (M00579)
- Leucine biosynthesis, 2-oxoisovalerate => 2-oxoisocaproate (M00432)
- Fatty acid biosynthesis, elongation (M00083)
- Pyruvate oxidation, pyruvate => acetyl-CoA (M00307)
- beta-Oxidation (M00087)
- Phosphatidylethanolamine (PE) biosynthesis, PA => PS => PE (M00093)
- Arginine biosynthesis, ornithine => arginine (M00844)
- Siroheme biosynthesis, glutamyl-tRNA => siroheme (M00846)
- dTDP-L-Rha biosynthesis, Glc-1P => dTDP-L-Rha (M00793)
- Glycogen biosynthesis, glucose-1P => glycogen/starch (M00854)
- Lipoic acid biosynthesis, plants and bacteria, octanoyl-ACP => dihydrolipoyl-E2/H (M00881)
- Pyrimidine deoxyribonucleotide biosynthesis, UDP => dTTP (M00938)
- Proline degradation, proline => glutamate (M00970)
- Guanine ribonucleotide degradation, GMP => Urate (M00959)
- Heme biosynthesis, bacteria, glutamyl-tRNA => coproporphyrin III => heme (M00926)
- UDP-GlcNAc biosynthesis, prokaryotes, Fru-6P => UDP-GlcNAc (M00909)
- Adenine ribonucleotide degradation, AMP => Urate (M00958)
- Pyridoxal phosphate biosynthesis, R5P + glyceraldehyde-3P + glutamine => pyridoxal-P (M00916)
- UDP-MurNAc biosynthesis, Fru-6P => UDP-MurNAc (M00995)
- Galactofuranan biosynthesis, decaprenyl phosphate + UDP-GlcNAc (+ dTDP-Rha/UDP-Galf) => GL-5 (M00888)
- Mycolic acid biosynthesis, meromycolic acid + alpha-carboxyacyl-CoA + trehalose => TMM => TDM/mAGP/GMM (M00887)
- UDP-Galf biosynthesis, UDP-Glc => UDP-Galf (M01004)
- GDP-Man biosynthesis, Fru-6P => GDP-Man (M01000)

Related pathways:
- Glycolysis / Gluconeogenesis; Citrate cycle (TCA cycle); Pentose phosphate pathway; Pentose and glucuronate interconversions; Fructose and mannose metabolism; Galactose metabolism; Ascorbate and aldarate metabolism; Fatty acid biosynthesis; Fatty acid degradation; Cutin, suberine and wax biosynthesis; Mycolic acid biosynthesis; Ubiquinone and other terpenoid-quinone biosynthesis; Oxidative phosphorylation; Arginine biosynthesis; Purine metabolism; Pyrimidine metabolism; Alanine, aspartate and glutamate metabolism; Glycine, serine and threonine metabolism; Monobactam biosynthesis; Cysteine and methionine metabolism; Valine, leucine and isoleucine degradation; Valine, leucine and isoleucine biosynthesis; Lysine biosynthesis; Lysine degradation; Penicillin and cephalosporin biosynthesis; Arginine and proline metabolism; Carbapenem biosynthesis; Histidine metabolism; Tyrosine metabolism; Phenylalanine metabolism; Chlorocyclohexane and chlorobenzene degradation; Benzoate degradation; Fluorobenzoate degradation; Tryptophan metabolism; Phenylalanine, tyrosine and tryptophan biosynthesis; Novobiocin biosynthesis; beta-Alanine metabolism; Taurine and hypotaurine metabolism; Phosphonate and phosphinate metabolism; Selenocompound metabolism; Cyanoamino acid metabolism; D-Amino acid metabolism; Glutathione metabolism; Starch and sucrose metabolism; Other glycan degradation; Other types of O-glycan biosynthesis; Mannose type O-glycan biosynthesis; Amino sugar and nucleotide sugar metabolism; Streptomycin biosynthesis; Polyketide sugar unit biosynthesis; Acarbose and validamycin biosynthesis; Biosynthesis of various nucleotide sugars; O-Antigen repeat unit biosynthesis; Exopolysaccharide biosynthesis; Peptidoglycan biosynthesis; Teichoic acid biosynthesis; Glycerolipid metabolism; Inositol phosphate metabolism; Glycerophospholipid metabolism; Ether lipid metabolism; Arabinogalactan biosynthesis - Mycobacterium; alpha-Linolenic acid metabolism; Pyruvate metabolism; Dioxin degradation; Xylene degradation; Toluene degradation; Chloroalkane and chloroalkene degradation; Naphthalene degradation; Aminobenzoate degradation; Glyoxylate and dicarboxylate metabolism; Nitrotoluene degradation; Propanoate metabolism; Styrene degradation; Butanoate metabolism; C5-Branched dibasic acid metabolism; One carbon pool by folate; Methane metabolism; Carbon fixation by Calvin cycle; Other carbon fixation pathways; Thiamine metabolism; Riboflavin metabolism; Vitamin B6 metabolism; Nicotinate and nicotinamide metabolism; Pantothenate and CoA biosynthesis; Biotin metabolism; Lipoic acid metabolism; Folate biosynthesis; Atrazine degradation; Porphyrin metabolism; Terpenoid backbone biosynthesis; Limonene degradation; Carotenoid biosynthesis; Pinene, camphor and geraniol degradation; Nitrogen metabolism; Sulfur metabolism; Caprolactam degradation; Degradation of flavonoids; Steroid degradation; Biosynthesis of various plant secondary metabolites; Biosynthesis of unsaturated fatty acids; Biosynthesis of siderophore group nonribosomal peptides; Biosynthesis of vancomycin group antibiotics; Biosynthesis of type II polyketide products; Biosynthesis of enediyne antibiotics
